A KEGG organism pathway
Organism: Vibrio sp. B1Z05 (Prokaryotes > Bacteria > other Gammaproteobacteria > Vibrio)
Derived from the reference map by orthology, which does not show that the pathway is active here.
Only part of this genome's gene assignments is listed here.

## Genes
* sodB (QV280_04080): superoxide dismutase, Fe-Mn family [K04564; EC 1.15.1.1]

Name of this pathway: Peroxisome - Vibrio sp. B1Z05
KEGG pathway viq04146
Class: Cellular Processes > Transport and catabolism
